One subsystem of AGORA 1.03 Pyramidobacter piscolens W5455, a genome-scale metabolic model of Pyramidobacter piscolens W5455: 16 reactions and 11 genes.

1. dihydroxy-acid dehydratase (2,3-dihydroxy-3-methylbutanoate), EC 4.2.1.9
   (R)-2,3-Dihydroxy-3-methylbutanoate => 3-methyl-2-oxobutanoate + H2O  (cytosol)
   Genes: 352165.3.peg.274

2. 2-oxoisovalerate dehydrogenase (acylating; 3-methyl-2-oxobutanoate), EC 1.2.1.25
   3-methyl-2-oxobutanoate + CoA + NAD+ => CO2 + isobutyryl-CoA(4-) + NADH  (cytosol)

3. acyl-CoA dehydrogenase (Isobutiryl-CoA), EC 1.3.99.2
   2 isobutyryl-CoA(4-) + O2 => 2 2-Methylprop-2-enoyl-CoA + 2 H2O  (cytosol)
   Genes: g.1034.peg.427

4. Dihydroxy-acid dehydratase (2,3-dihydroxy-3-methylpentanoate), EC 4.2.1.9
   (R)-2,3-Dihydroxy-3-methylpentanoate => 3-methyl-2-oxopentanoate + H2O  (cytosol)
   Genes: 352165.3.peg.274

5. 2-oxoisovalerate dehydrogenase (acylating; 3-methyl-2-oxopentanoate), EC 1.2.1, 1.2.1.25
   3-methyl-2-oxopentanoate + CoA + NAD+ => 2-methylbutanoyl-CoA(4-) + CO2 + NADH  (cytosol)
   Genes: unknown gene

6. (S)-2-methylbutanoyl-CoA:oxygen 2,3-oxidoreductase, EC 1.3.99.2
   2 2-methylbutanoyl-CoA(4-) + O2 => 2 2-methylcrotonoyl-CoA(4-) + 2 H2O  (cytosol)
   Genes: g.1034.peg.427

7. 3-isopropylmalate dehydrogenase (EC 1.1.1.85)
   3-Carboxy-2-hydroxy-4-methylpentanoate + NAD+ <=> 3-Carboxy-4-methyl-2-oxopentanoate + H+ + NADH  (cytosol)

8. 3-isopropylmalate dehydratase, EC 4.2.1.33
   3-Carboxy-2-hydroxy-4-methylpentanoate <=> 2-Isopropylmaleate + H2O  (cytosol)
   Genes: 352165.3.peg.1400 or 352165.3.peg.2166 or 352165.3.peg.2167

9. 2-isopropylmalate hydratase, EC 4.2.1.33
   2-Isopropylmaleate + H2O <=> 3-Carboxy-3-hydroxy-4-methylpentanoate  (cytosol)
   Genes: g.1034.peg.1530 or (g.1034.peg.570 or g.1034.peg.1425) or (g.1034.peg.1530 and (g.1034.peg.570 or g.1034.peg.1425))

10. Leucine oxidation by gut bacteria
   2 H2O + 3 L-leucine => CO2 + 2 Isocaproate + Isovalerate, 3-Methylbutanoate + 3 Ammonium  (cytosol)

11. Leucine Transaminase, EC 2.6.1.42, 2.6.1.6, 2.6.1.67
   2-Oxoglutarate + L-leucine <=> 4-methyl-2-oxopentanoate + L-glutamate(1-)  (cytosol)
   Genes: unknown gene

12. 2-oxoisovalerate dehydrogenase (acylating; 4-methyl-2-oxopentaoate), EC 1.2.1, 1.2.1.25
   4-methyl-2-oxopentanoate + CoA + NAD+ <=> CO2 + Isovaleryl-CoA + NADH  (cytosol)
   Genes: unknown gene

13. 2-Methylacetyl-CoA thiolase, EC 2.3.1.16, 2.3.1.9
   2-methylacetoacetyl-CoA(4-) + CoA => Acetyl-CoA + Propanoyl-CoA  (cytosol)
   Genes: g.1034.peg.645

14. Methylmalonyl Coenzyme A Decarboxylase, EC 4.1.1.41, 4.1.1.9
   H+ + (S)-methylmalonyl-CoA(5-) => CO2 + Propanoyl-CoA  (cytosol)

15. 3-oxoacid CoA-transferase (Succinyl-CoA: acetoacetate), EC 2.8.3.5
   acetoacetate + Succinyl-CoA => Acetoacetyl-CoA + Succinate  (cytosol)
   Genes: g.1034.peg.525 and g.1034.peg.325

16. Valine oxidation by gut bacteria
   4 H2O + 5 L-valine => CO2 + H+ + 6 Isobutyrate, 2-Methylpropanoate + 5 Ammonium  (cytosol)

Genes: g.1034.peg.427, 352165.3.peg.274, 352165.3.peg.1400, 352165.3.peg.2166, 352165.3.peg.2167, g.1034.peg.1530, g.1034.peg.570, g.1034.peg.1425, g.1034.peg.645, g.1034.peg.525, g.1034.peg.325

Subsystem: Valine, leucine, and isoleucine metabolism